Transport in Apilactobacillus kunkeei
Subsystem of Lactobacillus kunkeei strain LAla (Tjmoutinho/Lactobacillus), a genome-scale metabolic model of Apilactobacillus kunkeei. It holds 78 reactions and 46 genes.
The model file names no subsystems; reactions are grouped by the subsystem or pathway that their identifiers have in BiGG, VMH, KEGG or MetaCyc, so a group may be only a fragment of its pathway.

1. L-methionine R-oxide transport via ABC system
   H2O [cytosol] + ATP [cytosol] + L-methionine R-oxide [extracellular] → ADP [cytosol] + Phosphate [cytosol] + H+ [cytosol] + L-methionine R-oxide [cytosol]
   Genes: (148814_._9_._peg_._1133 or 148814_._9_._peg_._204 or 148814_._9_._peg_._505) and (148814_._9_._peg_._1135 or 148814_._9_._peg_._205 or 148814_._9_._peg_._506)

2. Lead (Pb+2) ABC transporter
   H2O [cytosol] + ATP [cytosol] + Pb [cytosol] → ADP [cytosol] + Phosphate [cytosol] + H+ [cytosol] + Pb [extracellular]
   Genes: 148814_._9_._peg_._930

3. glycine transport in/out via proton symport, EC 2.A.3.1.-
   Glycine [extracellular] + H+ [extracellular] ⇌ Glycine [cytosol] + H+ [cytosol]
   Genes: 148814_._9_._peg_._1376 or 148814_._9_._peg_._1377 or 148814_._9_._peg_._571

4. oligopeptide-transporting ATPase, EC 3.6.3.23, 3.A.1.5.-
   H2O [cytosol] + ATP [cytosol] + L-alanylglycine [extracellular] → ADP [cytosol] + Phosphate [cytosol] + H+ [cytosol] + L-alanylglycine [cytosol]
   Genes: 148814_._9_._peg_._1063 or 148814_._9_._peg_._1065 or 148814_._9_._peg_._1064 or (148814_._9_._peg_._1067 or 148814_._9_._peg_._1219 or 148814_._9_._peg_._1260 or 148814_._9_._peg_._1261 or 148814_._9_._peg_._1405 or 148814_._9_._peg_._19)

5. Dipeptide transport via ABC system (ala-thr), EC 3.A.1.5.-
   H2O [cytosol] + ATP [cytosol] + ala-L-Thr-L [extracellular] → ADP [cytosol] + Phosphate [cytosol] + H+ [cytosol] + ala-L-Thr-L [cytosol]
   Genes: 148814_._9_._peg_._1063 or 148814_._9_._peg_._1065 or 148814_._9_._peg_._1064 or (148814_._9_._peg_._1067 or 148814_._9_._peg_._1219 or 148814_._9_._peg_._1260 or 148814_._9_._peg_._1261 or 148814_._9_._peg_._1405 or 148814_._9_._peg_._19)

6. Dipeptide transport via ABC system (ala-glu), EC 3.A.1.5.-
   H2O [cytosol] + ATP [cytosol] + ala-L-glu-L [extracellular] → ADP [cytosol] + Phosphate [cytosol] + H+ [cytosol] + ala-L-glu-L [cytosol]
   Genes: 148814_._9_._peg_._1063 or 148814_._9_._peg_._1065 or 148814_._9_._peg_._1064 or (148814_._9_._peg_._1067 or 148814_._9_._peg_._1219 or 148814_._9_._peg_._1260 or 148814_._9_._peg_._1261 or 148814_._9_._peg_._1405 or 148814_._9_._peg_._19)

7. Cadmium-translocating P-type ATPase, EC 3.6.3.3, 3.6.3.46, 3.A.3.-.-
   H2O [cytosol] + ATP [cytosol] + Cd2+ [cytosol] → ADP [cytosol] + Phosphate [cytosol] + H+ [cytosol] + Cd2+ [extracellular]
   Genes: 148814_._9_._peg_._930

8. H2Ot5
   H2O [cytosol] → H2O [extracellular]

9. Na+/glutamate symport
   L-Glutamate [extracellular] + Na+ [extracellular] ⇌ L-Glutamate [cytosol] + Na+ [cytosol]
   Genes: 148814_._9_._peg_._74

10. oligopeptide-transporting ATPase, EC 3.6.3.23, 3.A.1.5.-
   H2O [cytosol] + ATP [cytosol] + Cys-Gly [extracellular] → ADP [cytosol] + Phosphate [cytosol] + H+ [cytosol] + Cys-Gly [cytosol]
   Genes: 148814_._9_._peg_._1063 or 148814_._9_._peg_._1065 or 148814_._9_._peg_._1064 or (148814_._9_._peg_._1067 or 148814_._9_._peg_._1219 or 148814_._9_._peg_._1260 or 148814_._9_._peg_._1261 or 148814_._9_._peg_._1405 or 148814_._9_._peg_._19)

11. D-gluconate transport via proton symport, reversible
   H+ [extracellular] + GLCN [extracellular] ⇌ H+ [cytosol] + GLCN [cytosol]
   Genes: 148814_._9_._peg_._948

12. Ammonia transport via diffusion
   NH3 [extracellular] ⇌ NH3 [cytosol]
   Genes: 148814_._9_._peg_._201

13. arginine/ornithine antiporter
   L-Arginine [extracellular] + Ornithine [cytosol] ⇌ L-Arginine [cytosol] + Ornithine [extracellular]
   Genes: 148814_._9_._peg_._890

14. oligopeptide-transporting ATPase, EC 3.6.3.23, 3.A.1.5.-
   H2O [cytosol] + ATP [cytosol] + Gly-Met [extracellular] → ADP [cytosol] + Phosphate [cytosol] + H+ [cytosol] + Gly-Met [cytosol]
   Genes: 148814_._9_._peg_._1063 or 148814_._9_._peg_._1065 or 148814_._9_._peg_._1064 or (148814_._9_._peg_._1067 or 148814_._9_._peg_._1219 or 148814_._9_._peg_._1260 or 148814_._9_._peg_._1261 or 148814_._9_._peg_._1405 or 148814_._9_._peg_._19)

15. phosphate-transporting ATPase, EC 3.6.3.27, 3.A.1.7.-, 7.3.2.1
   H2O [cytosol] + ATP [cytosol] + Phosphate [extracellular] ⇌ ADP [cytosol] + 2 Phosphate [cytosol] + H+ [cytosol]
   Genes: (148814_._9_._peg_._952 or 148814_._9_._peg_._953) and (148814_._9_._peg_._956 or 148814_._9_._peg_._957) and 148814_._9_._peg_._954 and 148814_._9_._peg_._955

16. nonpolar-amino-acid-transporting ATPase, EC 3.6.3.22
   H2O [cytosol] + ATP [cytosol] + L-Methionine [extracellular] → ADP [cytosol] + Phosphate [cytosol] + L-Methionine [cytosol] + H+ [cytosol]
   Genes: (148814_._9_._peg_._1133 or 148814_._9_._peg_._204 or 148814_._9_._peg_._505) and (148814_._9_._peg_._1135 or 148814_._9_._peg_._205 or 148814_._9_._peg_._506)

17. oligopeptide-transporting ATPase, EC 3.6.3.23, 3.A.1.5.-
   H2O [cytosol] + ATP [cytosol] + ala-L-asp-L [extracellular] → ADP [cytosol] + Phosphate [cytosol] + H+ [cytosol] + ala-L-asp-L [cytosol]
   Genes: 148814_._9_._peg_._1063 or 148814_._9_._peg_._1065 or 148814_._9_._peg_._1064 or (148814_._9_._peg_._1067 or 148814_._9_._peg_._1219 or 148814_._9_._peg_._1260 or 148814_._9_._peg_._1261 or 148814_._9_._peg_._1405 or 148814_._9_._peg_._19)

18. Gly-Phe ABC transporters, EC 3.A.1.5.-
   H2O [cytosol] + ATP [cytosol] + Gly-Phe [extracellular] → ADP [cytosol] + Phosphate [cytosol] + H+ [cytosol] + Gly-Phe [cytosol]
   Genes: 148814_._9_._peg_._1063 or 148814_._9_._peg_._1065 or 148814_._9_._peg_._1064 or (148814_._9_._peg_._1067 or 148814_._9_._peg_._1219 or 148814_._9_._peg_._1260 or 148814_._9_._peg_._1261 or 148814_._9_._peg_._1405 or 148814_._9_._peg_._19)

19. D-serine transport via proton symport, EC 2.A.3.1.-
   H+ [extracellular] + D-Serine [extracellular] ⇌ H+ [cytosol] + D-Serine [cytosol]
   Genes: 148814_._9_._peg_._1376 or 148814_._9_._peg_._1377 or 148814_._9_._peg_._571

20. SERt2, EC 2.A.42.-.-
   L-Serine [extracellular] + H+ [extracellular] ⇌ L-Serine [cytosol] + H+ [cytosol]
   Genes: 148814_._9_._peg_._1376 or 148814_._9_._peg_._1377 or 148814_._9_._peg_._571

21. D-methionine transport via ABC system, EC 7.4.2.j
   H2O [cytosol] + ATP [cytosol] + D-Methionine [extracellular] → ADP [cytosol] + Phosphate [cytosol] + H+ [cytosol] + D-Methionine [cytosol]
   Genes: (148814_._9_._peg_._1133 or 148814_._9_._peg_._204 or 148814_._9_._peg_._505) and (148814_._9_._peg_._1135 or 148814_._9_._peg_._205 or 148814_._9_._peg_._506)

22. Butyro-betaine ABC transport
   H2O [cytosol] + ATP [cytosol] + Butyro-betaine [extracellular] → ADP [cytosol] + Phosphate [cytosol] + H+ [cytosol] + Butyro-betaine [cytosol]
   Genes: 148814_._9_._peg_._1140 and 148814_._9_._peg_._1141 and 148814_._9_._peg_._1142

23. Gly-Cys ABC transporters, EC 3.A.1.5.-
   H2O [cytosol] + ATP [cytosol] + Gly-Cys [extracellular] → ADP [cytosol] + Phosphate [cytosol] + H+ [cytosol] + Gly-Cys [cytosol]
   Genes: 148814_._9_._peg_._1063 or 148814_._9_._peg_._1065 or 148814_._9_._peg_._1064 or (148814_._9_._peg_._1067 or 148814_._9_._peg_._1219 or 148814_._9_._peg_._1260 or 148814_._9_._peg_._1261 or 148814_._9_._peg_._1405 or 148814_._9_._peg_._19)

24. Xanthine ion-coupled transport, EC 2.A.40.-.-
   H+ [extracellular] + XAN [extracellular] ⇌ H+ [cytosol] + XAN [cytosol]
   Genes: 148814_._9_._peg_._1103

25. oligopeptide-transporting ATPase, EC 3.6.3.23, 3.A.1.5.-
   H2O [cytosol] + ATP [cytosol] + Gly-Gln [extracellular] → ADP [cytosol] + Phosphate [cytosol] + H+ [cytosol] + Gly-Gln [cytosol]
   Genes: 148814_._9_._peg_._1063 or 148814_._9_._peg_._1065 or 148814_._9_._peg_._1064 or (148814_._9_._peg_._1067 or 148814_._9_._peg_._1219 or 148814_._9_._peg_._1260 or 148814_._9_._peg_._1261 or 148814_._9_._peg_._1405 or 148814_._9_._peg_._19)

26. D-alanine transport via proton symport, EC 2.A.3.1.-
   H+ [extracellular] + D-Alanine [extracellular] ⇌ H+ [cytosol] + D-Alanine [cytosol]
   Genes: (148814_._9_._peg_._1376 or 148814_._9_._peg_._1377 or 148814_._9_._peg_._571) or (148814_._9_._peg_._1376 or 148814_._9_._peg_._1377 or 148814_._9_._peg_._571)

27. Mg2+-importing ATPase, EC 3.6.3.2, 7.2.2.m
   H2O [cytosol] + ATP [cytosol] + Mg [extracellular] → ADP [cytosol] + Phosphate [cytosol] + H+ [cytosol] + Mg [cytosol]

28. L-lysine reversible transport via proton symport
   L-Lysine [extracellular] + H+ [extracellular] ⇌ L-Lysine [cytosol] + H+ [cytosol]
   Genes: 148814_._9_._peg_._1034

29. Glycine betaine transport via ABC system, EC 3.A.1.12.-
   H2O [cytosol] + ATP [cytosol] + BET [extracellular] → ADP [cytosol] + Phosphate [cytosol] + H+ [cytosol] + BET [cytosol]
   Genes: (148814_._9_._peg_._1140 and 148814_._9_._peg_._1141 and 148814_._9_._peg_._1142) or 148814_._9_._peg_._1140

30. Gly-Try ABC transporters, EC 3.A.1.5.-
   H2O [cytosol] + ATP [cytosol] + Gly-Tyr [extracellular] → ADP [cytosol] + Phosphate [cytosol] + H+ [cytosol] + Gly-Tyr [cytosol]
   Genes: 148814_._9_._peg_._1063 or 148814_._9_._peg_._1065 or 148814_._9_._peg_._1064 or (148814_._9_._peg_._1067 or 148814_._9_._peg_._1219 or 148814_._9_._peg_._1260 or 148814_._9_._peg_._1261 or 148814_._9_._peg_._1405 or 148814_._9_._peg_._19)

31. ATP phosphohydrolase (ferric-ion-transporting), EC 3.6.3.30, 7.2.2.e
   H2O [cytosol] + ATP [cytosol] + fe3 [extracellular] → ADP [cytosol] + Phosphate [cytosol] + H+ [cytosol] + fe3 [cytosol]

32. Proton sodium antiport
   H+ [cytosol] + Na+ [extracellular] ⇌ H+ [extracellular] + Na+ [cytosol]
   Genes: 148814_._9_._peg_._41 or 148814_._9_._peg_._430 or 148814_._9_._peg_._430

33. manganese transport in via proton symport, EC 2.A.55.-.-
   Mn2+ [extracellular] + H+ [extracellular] → Mn2+ [cytosol] + H+ [cytosol]
   Genes: 148814_._9_._peg_._1235 or 148814_._9_._peg_._144 or 148814_._9_._peg_._52

34. arsenobetaine transport in via ABC system
   H2O [cytosol] + ATP [cytosol] + ARSENOBETAINE [extracellular] → ADP [cytosol] + Phosphate [cytosol] + H+ [cytosol] + ARSENOBETAINE [cytosol]
   Genes: 148814_._9_._peg_._1140 and 148814_._9_._peg_._1141 and 148814_._9_._peg_._1142

35. L-methionine S-oxide transport via ABC system
   H2O [cytosol] + ATP [cytosol] + L-Methionine S-oxide [extracellular] → ADP [cytosol] + Phosphate [cytosol] + H+ [cytosol] + L-Methionine S-oxide [cytosol]
   Genes: (148814_._9_._peg_._1133 or 148814_._9_._peg_._204 or 148814_._9_._peg_._505) and (148814_._9_._peg_._1135 or 148814_._9_._peg_._205 or 148814_._9_._peg_._506)

36. Mercury (Hg+2) ABC transporter
   H2O [cytosol] + ATP [cytosol] + Hg2+ [cytosol] → ADP [cytosol] + Phosphate [cytosol] + H+ [cytosol] + Hg2+ [extracellular]
   Genes: 148814_._9_._peg_._930

37. oligopeptide-transporting ATPase, EC 3.6.3.23, 3.A.1.5.-
   H2O [cytosol] + ATP [cytosol] + Ala-Leu [extracellular] → ADP [cytosol] + Phosphate [cytosol] + H+ [cytosol] + Ala-Leu [cytosol]
   Genes: 148814_._9_._peg_._1063 or 148814_._9_._peg_._1065 or 148814_._9_._peg_._1064 or (148814_._9_._peg_._1067 or 148814_._9_._peg_._1219 or 148814_._9_._peg_._1260 or 148814_._9_._peg_._1261 or 148814_._9_._peg_._1405 or 148814_._9_._peg_._19)

38. oligopeptide-transporting ATPase, EC 3.6.3.23
   H2O [cytosol] + ATP [cytosol] + gly-asp-L [extracellular] → ADP [cytosol] + Phosphate [cytosol] + H+ [cytosol] + gly-asp-L [cytosol]
   Genes: 148814_._9_._peg_._1063 or 148814_._9_._peg_._1065 or 148814_._9_._peg_._1064 or (148814_._9_._peg_._1067 or 148814_._9_._peg_._1219 or 148814_._9_._peg_._1260 or 148814_._9_._peg_._1261 or 148814_._9_._peg_._1405 or 148814_._9_._peg_._19)

39. monosaccharide-transporting ATPase, EC 3.6.3.17
   H2O [cytosol] + ATP [cytosol] + D-Ribose [extracellular] → ADP [cytosol] + Phosphate [cytosol] + H+ [cytosol] + D-Ribose [cytosol]
   Genes: 148814_._9_._peg_._949

40. Hypoxanthine ion-coupled transport
   H+ [extracellular] + HYXN [extracellular] ⇌ H+ [cytosol] + HYXN [cytosol]
   Genes: 148814_._9_._peg_._1381

41. Crotono-betaine ABC transport
   H2O [cytosol] + ATP [cytosol] + crotonobetaine [extracellular] → ADP [cytosol] + Phosphate [cytosol] + H+ [cytosol] + crotonobetaine [cytosol]
   Genes: 148814_._9_._peg_._1140 and 148814_._9_._peg_._1141 and 148814_._9_._peg_._1142

42. Dipeptide transport via ABC system (gly-pro-L), EC 3.A.1.5.-
   H2O [cytosol] + ATP [cytosol] + gly-pro-L [extracellular] → ADP [cytosol] + Phosphate [cytosol] + H+ [cytosol] + gly-pro-L [cytosol]
   Genes: 148814_._9_._peg_._1063 or 148814_._9_._peg_._1065 or 148814_._9_._peg_._1064 or (148814_._9_._peg_._1067 or 148814_._9_._peg_._1219 or 148814_._9_._peg_._1260 or 148814_._9_._peg_._1261 or 148814_._9_._peg_._1405 or 148814_._9_._peg_._19)

43. Gly-Leu ABC transporters, EC 3.A.1.5.-
   H2O [cytosol] + ATP [cytosol] + Gly-Leu [extracellular] → ADP [cytosol] + Phosphate [cytosol] + H+ [cytosol] + Gly-Leu [cytosol]
   Genes: 148814_._9_._peg_._1063 or 148814_._9_._peg_._1065 or 148814_._9_._peg_._1064 or (148814_._9_._peg_._1067 or 148814_._9_._peg_._1219 or 148814_._9_._peg_._1260 or 148814_._9_._peg_._1261 or 148814_._9_._peg_._1405 or 148814_._9_._peg_._19)

44. Biotin ABC transporter
   H2O [cytosol] + ATP [cytosol] + BIOT [extracellular] → ADP [cytosol] + Phosphate [cytosol] + H+ [cytosol] + BIOT [cytosol]
   Genes: 148814_._9_._peg_._183

45. O2 transport via diffusion
   O2 [extracellular] ⇌ O2 [cytosol]

46. Dipeptide transport via ABC system (gly-glu)
   H2O [cytosol] + ATP [cytosol] + gly-glu-L [extracellular] → ADP [cytosol] + Phosphate [cytosol] + H+ [cytosol] + gly-glu-L [cytosol]
   Genes: 148814_._9_._peg_._1063 or 148814_._9_._peg_._1065 or 148814_._9_._peg_._1064 or (148814_._9_._peg_._1067 or 148814_._9_._peg_._1219 or 148814_._9_._peg_._1260 or 148814_._9_._peg_._1261 or 148814_._9_._peg_._1405 or 148814_._9_._peg_._19)

47. oligopeptide-transporting ATPase, EC 3.6.3.23, 3.A.1.5.-
   H2O [cytosol] + ATP [cytosol] + Ala-Gln [extracellular] → ADP [cytosol] + Phosphate [cytosol] + H+ [cytosol] + Ala-Gln [cytosol]
   Genes: 148814_._9_._peg_._1063 or 148814_._9_._peg_._1065 or 148814_._9_._peg_._1064 or (148814_._9_._peg_._1067 or 148814_._9_._peg_._1219 or 148814_._9_._peg_._1260 or 148814_._9_._peg_._1261 or 148814_._9_._peg_._1405 or 148814_._9_._peg_._19)

48. Uracil permease, EC 2.A.40.-.-
   H+ [extracellular] + Uracil [extracellular] ⇌ H+ [cytosol] + Uracil [cytosol]
   Genes: 148814_._9_._peg_._815

49. Dipeptide transport via ABC system (met-ala), EC 3.A.1.5.-
   H2O [cytosol] + ATP [cytosol] + met-L-ala-L [extracellular] → ADP [cytosol] + Phosphate [cytosol] + H+ [cytosol] + met-L-ala-L [cytosol]
   Genes: 148814_._9_._peg_._1063 or 148814_._9_._peg_._1065 or 148814_._9_._peg_._1064 or (148814_._9_._peg_._1067 or 148814_._9_._peg_._1219 or 148814_._9_._peg_._1260 or 148814_._9_._peg_._1261 or 148814_._9_._peg_._1405 or 148814_._9_._peg_._19)

50. Dipeptide transport via ABC system (gly-asn), EC 3.A.1.5.-
   H2O [cytosol] + ATP [cytosol] + gly-asn-L [extracellular] → ADP [cytosol] + Phosphate [cytosol] + H+ [cytosol] + gly-asn-L [cytosol]
   Genes: 148814_._9_._peg_._1063 or 148814_._9_._peg_._1065 or 148814_._9_._peg_._1064 or (148814_._9_._peg_._1067 or 148814_._9_._peg_._1219 or 148814_._9_._peg_._1260 or 148814_._9_._peg_._1261 or 148814_._9_._peg_._1405 or 148814_._9_._peg_._19)

51. Potassium uptake, EC 1.A.1.-.-
   K+ [extracellular] ⇌ K+ [cytosol]
   Genes: 148814_._9_._peg_._1341 or 148814_._9_._peg_._1342

52. oligopeptide-transporting ATPase, EC 3.6.3.23, 3.A.1.5.-
   H2O [cytosol] + ATP [cytosol] + Ala-His [extracellular] → ADP [cytosol] + Phosphate [cytosol] + H+ [cytosol] + Ala-His [cytosol]
   Genes: 148814_._9_._peg_._1063 or 148814_._9_._peg_._1065 or 148814_._9_._peg_._1064 or (148814_._9_._peg_._1067 or 148814_._9_._peg_._1219 or 148814_._9_._peg_._1260 or 148814_._9_._peg_._1261 or 148814_._9_._peg_._1405 or 148814_._9_._peg_._19)

53. thiamine transport via ABC system, EC 7.6.2.p
   H2O [cytosol] + ATP [cytosol] + Thiamin [extracellular] → ADP [cytosol] + Phosphate [cytosol] + H+ [cytosol] + Thiamin [cytosol]
   Genes: 148814_._9_._peg_._1095

54. CO2 transporter via diffusion
   CO2 [extracellular] ⇌ CO2 [cytosol]

55. chlorideion transport out via diffusion
   Cl- [extracellular] → Cl- [cytosol]

56. ZN2t4
   Zn2+ [extracellular] + H+ [cytosol] + K+ [cytosol] → Zn2+ [cytosol] + H+ [extracellular] + K+ [extracellular]

57. L-tryptophan transport in via proton symport, EC 2.A.3.1.-
   L-Tryptophan [extracellular] + H+ [extracellular] → L-Tryptophan [cytosol] + H+ [cytosol]

58. spermidine transport via ABC system, EC 3.6.3.31
   H2O [cytosol] + ATP [cytosol] + Spermidine [extracellular] → ADP [cytosol] + Phosphate [cytosol] + H+ [cytosol] + Spermidine [cytosol]

59. cobalt transport in/out via permease (no H+)
   Co2+ [extracellular] → Co2+ [cytosol]

60. calcium transport in/out via proton antiporter, EC 2.A.19.-.-
   Ca2+ [extracellular] + H+ [cytosol] → Ca2+ [cytosol] + H+ [extracellular]

61. folate transport via proton simport
   H+ [extracellular] + Folate [extracellular] → H+ [cytosol] + Folate [cytosol]

62. riboflavin transport in via proton symport
   H+ [extracellular] + Riboflavin [extracellular] → H+ [cytosol] + Riboflavin [cytosol]

63. NADH dehydrogenase (demethylmenaquinone-8 & 2.8 protons), EC 1.6.5.3
   NAD [cytosol] + 2.8 H+ [extracellular] + 2-Demethylmenaquinol 8 [cytosol] → NADH [cytosol] + 3.8 H+ [cytosol] + 2-Demethylmenaquinone 8 [cytosol]

64. 4-Hydroxybenzoate transport via proton symport
   H+ [extracellular] + 4-Hydroxybenzoate [extracellular] → H+ [cytosol] + 4-Hydroxybenzoate [cytosol]

65. nonpolar-amino-acid-transporting ATPase, EC 3.6.3.22
   H2O [cytosol] + ATP [cytosol] + L-Isoleucine [extracellular] → ADP [cytosol] + Phosphate [cytosol] + H+ [cytosol] + L-Isoleucine [cytosol]

66. NADP transporter
   NADP [extracellular] → NADP [cytosol]

67. Octadecanoate transport via proton symport
   H+ [extracellular] + ocdca [extracellular] → H+ [cytosol] + ocdca [cytosol]

68. Cobinamide transport via ABC system, EC 7.6.2.g
   H2O [cytosol] + ATP [cytosol] + Cobinamide [extracellular] → ADP [cytosol] + Phosphate [cytosol] + H+ [cytosol] + Cobinamide [cytosol]

69. GMP transport via proton symport
   H+ [extracellular] + GMP [extracellular] → H+ [cytosol] + GMP [cytosol]

70. CoA transporter
   CoA [extracellular] → CoA [cytosol]

71. sulfate transport in via proton symport, EC 2.A.53.-.-
   Sulfate [extracellular] + H+ [extracellular] → Sulfate [cytosol] + H+ [cytosol]

72. nonpolar-amino-acid-transporting ATPase, EC 3.6.3.22
   H2O [cytosol] + ATP [cytosol] + L-Valine [extracellular] → ADP [cytosol] + Phosphate [cytosol] + H+ [cytosol] + L-Valine [cytosol]

73. Heme transport via ABC system
   H2O [cytosol] + ATP [cytosol] + Heme [extracellular] → ADP [cytosol] + Phosphate [cytosol] + Heme [cytosol] + H+ [cytosol]

74. Dinucleoside transport (dGTP)
   dGTP [extracellular] → dGTP [cytosol]

75. Dextrin transport in via proton symport
   H+ [extracellular] + Dextrin [extracellular] → H+ [cytosol] + Dextrin [cytosol]

76. Menaquinone transport
   Menaquinone 7 [extracellular] → Menaquinone 7 [cytosol]

77. Copper transport via ABC system
   H2O [cytosol] + ATP [cytosol] + Cu2+ [extracellular] → ADP [cytosol] + Phosphate [cytosol] + Cu2+ [cytosol] + H+ [cytosol]
   Genes: 148814_._9_._peg_._930

78. Copper-transporting ATPase, EC 3.6.3.-, 3.6.3.4, 3.A.3.-.-
   H2O [cytosol] + ATP [cytosol] + Cu2+ [cytosol] → ADP [cytosol] + Phosphate [cytosol] + Cu2+ [extracellular] + H+ [cytosol]
   Genes: 148814_._9_._peg_._930

Genes: 148814_._9_._peg_._1133, 148814_._9_._peg_._204, 148814_._9_._peg_._505, 148814_._9_._peg_._1135, 148814_._9_._peg_._205, 148814_._9_._peg_._506, 148814_._9_._peg_._930, 148814_._9_._peg_._1376, 148814_._9_._peg_._1377, 148814_._9_._peg_._571, 148814_._9_._peg_._1063, 148814_._9_._peg_._1065, 148814_._9_._peg_._1064, 148814_._9_._peg_._1067, 148814_._9_._peg_._1219, 148814_._9_._peg_._1260, 148814_._9_._peg_._1261, 148814_._9_._peg_._1405, 148814_._9_._peg_._19, 148814_._9_._peg_._74, 148814_._9_._peg_._948, 148814_._9_._peg_._201, 148814_._9_._peg_._890, 148814_._9_._peg_._952, 148814_._9_._peg_._953, 148814_._9_._peg_._956, 148814_._9_._peg_._957, 148814_._9_._peg_._954, 148814_._9_._peg_._955, 148814_._9_._peg_._1140, 148814_._9_._peg_._1141, 148814_._9_._peg_._1142, 148814_._9_._peg_._1103, 148814_._9_._peg_._1034, 148814_._9_._peg_._41, 148814_._9_._peg_._430, 148814_._9_._peg_._1235, 148814_._9_._peg_._144, 148814_._9_._peg_._52, 148814_._9_._peg_._949, 148814_._9_._peg_._1381, 148814_._9_._peg_._183, 148814_._9_._peg_._815, 148814_._9_._peg_._1341, 148814_._9_._peg_._1342, 148814_._9_._peg_._1095